Citrate cycle (TCA cycle) in Nitrosomonas sp. AL212
Subsystem of KBase model GCF_000175095.2, a genome-scale metabolic model of Nitrosomonas sp. AL212. It holds 11 reactions and 11 genes.
The model file names no subsystems; reactions are grouped by the subsystem or pathway that their identifiers have in BiGG, VMH, KEGG or MetaCyc, so a group may be only a fragment of its pathway.

1. (S)-malate:NAD+ oxidoreductase, EC 1.1.1.299, 1.1.1.37
   NAD + L-Malate <=> NADH + Oxaloacetate + H+  (cytosol)
   Genes: NAL212_RS13135

2. acetyl-CoA:oxaloacetate C-acetyltransferase (thioester-hydrolysing), EC 2.3.3.1, 2.3.3.16, 2.3.3.3
   H2O + Acetyl-CoA + Oxaloacetate => CoA + H+ + Citrate  (cytosol)
   Genes: NAL212_RS08055

3. citrate hydro-lyase (cis-aconitate-forming), EC 4.2.1.3, 4.2.1.4
   Citrate <=> H2O + cis-Aconitate  (cytosol)
   Genes: NAL212_RS09290

4. isocitrate hydro-lyase (cis-aconitate-forming), EC 4.2.1.3
   Isocitrate <=> H2O + cis-Aconitate  (cytosol)
   Genes: NAL212_RS09290

5. Succinate:CoA ligase (ADP-forming), EC 6.2.1.5
   ATP + CoA + Succinate <=> ADP + Phosphate + Succinyl-CoA  (cytosol)
   Genes: NAL212_RS01280 and NAL212_RS05760 and NAL212_RS01275 and NAL212_RS05755

6. succinyl-CoA:enzyme N6-(dihydrolipoyl)lysine S-succinyltransferase, EC 2.3.1.61
   Succinyl-CoA + Dihydrolipoamide <=> CoA + S-Succinyldihydrolipoamide  (cytosol)
   Genes: NAL212_RS08045

7. 3-Carboxy-1-hydroxypropyl-ThPP:lipoamde, EC 1.2.4.2
   Lipoamide + 3-Carboxy-1-hydroxypropyl-ThPP <=> TPP + S-Succinyldihydrolipoamide  (cytosol)
   Genes: NAL212_RS08050

8. 2-Oxoglutarate:Thiamin diphosphate 2-oxidoreductase(decarboxylating, EC 1.2.4.2
   2-Oxoglutarate + TPP + H+ => CO2 + 3-Carboxy-1-hydroxypropyl-ThPP  (cytosol)
   Genes: NAL212_RS08050

9. (S)-malate hydro-lyase (fumarate-forming), EC 4.2.1.2
   L-Malate <=> H2O + Fumarate  (cytosol)
   Genes: NAL212_RS11525

10. Isocitrate:NADP+ oxidoreductase (decarboxylating), EC 1.1.1.42
   NADP + Isocitrate <=> NADPH + H+ + Oxalosuccinate  (cytosol)
   Genes: NAL212_RS02415

11. oxalosuccinate carboxy-lyase (2-oxoglutarate-forming), EC 1.1.1.42, 4.1.1.-
   H+ + Oxalosuccinate => CO2 + 2-Oxoglutarate  (cytosol)
   Genes: NAL212_RS02415

Genes: NAL212_RS02415, NAL212_RS08050, NAL212_RS08045, NAL212_RS13135, NAL212_RS01280, NAL212_RS05760, NAL212_RS01275, NAL212_RS05755, NAL212_RS11525, NAL212_RS09290, NAL212_RS08055